Butanoate metabolism in an organism or community that the file does not name
Subsystem of C_perfringens_C36 (behzadk/ParaGEM), a genome-scale metabolic model of an organism or community that the file does not name. It holds 3 reactions and 3 genes.
The model file names no subsystems; reactions are grouped by the subsystem or pathway that their identifiers have in BiGG, VMH, KEGG or MetaCyc, so a group may be only a fragment of its pathway.

1. Butyrate kinase (BUTKr), EC 2.7.2.7
   ATP + Butyrate (n-C4:0) => ADP + Butanoyl phosphate  (cytosol)
   Genes: DSM11782_01658

2. Phosphate butyryltransferase (PBUTT), EC 2.3.1.19
   Butanoyl-CoA + Phosphate <=> CoA + Butanoyl phosphate  (cytosol)
   Genes: DSM11782_01657

3. HCO3 equilibration reaction (HCO3E), EC 4.2.1.1
   CO2 + H2O <=> H+ + Bicarbonate  (cytosol)
   Genes: DSM11782_02761 (can also be spontaneous)

Genes: DSM11782_01658, DSM11782_02761, DSM11782_01657